Pyrimidine catabolism in Enterobacter cloacae subsp dissolvens SDM
Subsystem of AGORA2 Enterobacter cloacae subsp dissolvens SDM, a genome-scale metabolic model of Enterobacter cloacae subsp dissolvens SDM, version 2.01. It holds 16 reactions and 19 genes.

reaction | equation | compartment | EC | gene rule | PMID
ATP:2-deoxy-5-hydroxymethylcytidine-5-diphosphate phosphotransferase | 2-Deoxy-5-hydroxymethylcytidine-5-diphosphate + ATP <=> 2-Deoxy-5-hydroxymethylcytidine-5-triphosphate + ADP | cytosol | - | ndk | -
Cytosine Deaminase | cytosine + Water + proton => Ammonium + uracil | cytosol | 3.5.4.1 | (A3UG_RS21350 or WP_014833540.1) or dcd | -
Pyrimidine-Nucleoside Phosphorylase (Uracil) | hydrogenphosphate + Uridine <=> alpha-D-Ribose 1-phosphate + uracil | cytosol | 2.4.2.2, 2.4.2.3 | udp or A3UG_RS22340 | -
dCTP aminohydrolase (dUMP-forming) | dCTP + 2 Water => dUMP + Ammonium + Diphosphate | cytosol | - | A3UG_RS15755 or WP_014832687.1 | -
5-Nucleotidase (dUMP) | dUMP + Water => Deoxyuridine + hydrogenphosphate | cytosol | 3.1.3.5, 3.1.3.89 | A3UG_RS05475 or A3UG_RS18245 | -
Dihydropyrimidinase (5, 6-Dihydrouracil) | 5,6-dihydrouracil + Water => N-carbamoyl-beta-alaninate + proton | cytosol | 3.5.2.2 | A3UG_RS02085 | -
Dihydropyrimidinase (Dihydrothymine) | 5,6-dihydrothymine + Water => 3-Ureidoisobutyrate + proton | cytosol | 3.5.2.2 | A3UG_RS02085 | -
DUTP Diphosphatase | dUTP + Water => dUMP + proton + Diphosphate | cytosol | 3.6.1.-, 3.6.1.23, 3.6.1.9 | (dut or A3UG_RS00700) or (WP_014833310.1 or A3UG_RS19670 or WP_014831211.1) | -
5-Methylcytosine aminohydrolase | 5-Methylcytosine + Water + proton => Ammonium + Thymine | cytosol | 3.5.4.1 | (A3UG_RS21350 or WP_014833540.1) or dcd | -
Thymidine Phosphorylase | hydrogenphosphate + Thymidine <=> 2-Deoxy-D-ribose 1-phosphate + Thymine | cytosol | 2.4.2.2, 2.4.2.4 | WP_014830578.1 or A3UG_RS03345 | -
5-Nucleotidase (UMP) | Water + UMP => hydrogenphosphate + Uridine | cytosol | 3.1.3.5 | A3UG_RS05475 | -
5-Nucleotidase (dCMP) | dCMP + Water => Deoxycytidine + hydrogenphosphate | cytosol | 3.1.3.5, 3.1.3.89 | A3UG_RS05475 | -
Deoxycytidine Deaminase | Deoxycytidine + Water + proton => Deoxyuridine + Ammonium | cytosol | 3.5.4.5 | (A3UG_RS15755 or WP_014832687.1) or A3UG_RS05610 | -
5-Nucleotidase (CMP) | CMP + Water => Cytidine + hydrogenphosphate | cytosol | 3.1.3.5, 3.1.3.91 | A3UG_RS05475 | -
Cytidine Deaminase | Cytidine + Water + proton => Ammonium + Uridine | cytosol | 3.5.4.5 | (A3UG_RS15755 or WP_014832687.1) or A3UG_RS05610 | -
5-Nucleotidase (dTMP) | dTMP + Water => hydrogenphosphate + Thymidine | cytosol | 3.1.3.35, 3.1.3.5, 3.1.3.89 | A3UG_RS05475 | -

Genes: ndk, A3UG_RS21350, WP_014833540.1, dcd, A3UG_RS15755, WP_014832687.1, A3UG_RS05610, A3UG_RS02085, dut, A3UG_RS00700, WP_014833310.1, A3UG_RS19670, WP_014831211.1, A3UG_RS05475, A3UG_RS18245, udp, A3UG_RS22340, WP_014830578.1, A3UG_RS03345